AGORA2 Staphylococcus epidermidis FRI909: Ubiquinone and other terpenoid-quinone biosynthesis
Organism: Staphylococcus epidermidis FRI909
24 reactions and 10 genes.

1. Chorismate pyruvate lyase (CHRPL), EC 4.1.3.40
   chorismate -> 4-hydroxybenzoate + Pyruvate  (cytosol)
   MetaNetX MNXR1161

2. Hydroxybenzoate octaprenyltransferase (HBZOPT), EC 2.5.1.39
   4-hydroxybenzoate + all-trans-Octaprenyl diphosphate -> 3-Octaprenyl-4-hydroxybenzoate + Diphosphate  (cytosol)
   MetaNetX MNXR55621

3. Octaprenyl-hydroxybenzoate decarboxylase (OPHBDC), EC 4.1.1.-
   3-Octaprenyl-4-hydroxybenzoate + H+ -> 2-Octaprenylphenol + CO2  (cytosol)
   MetaNetX MNXR3978

4. 2-Octaprenylphenol hydroxylase (anaerobic) (OPHHX3)
   2-Octaprenylphenol + 2 ATP + 3 H2O + NAD+ -> 2-Octaprenyl-6-hydroxyphenol + 2 ADP + 3 H+ + NADH + 2 phosphate  (cytosol)
   MetaNetX MNXR3981

5. 2-octaprenyl-6-hydroxyphenol methylase (OHPHM), EC 2.1.1.222, 2.1.1.64
   2-Octaprenyl-6-hydroxyphenol + S-Adenosyl-L-methionine -> 2-Octaprenyl-6-methoxyphenol + S-Adenosyl-L-homocysteine + H+  (cytosol)
   MetaNetX MNXR3953

6. 2-octaprenyl-6-methoxyphenol hydroxylase (anaerobic) (OMPHHX3), EC 1.14.13.-
   2-Octaprenyl-6-methoxyphenol + 2 ATP + 3 H2O + NAD+ -> 2-Octaprenyl-6-methoxy-1,4-benzoquinol + 2 ADP + 3 H+ + NADH + 2 phosphate  (cytosol)

7. 2-Octaprenyl-6-methoxy-benzoquinol methylase (OMBZLM), EC 2.1.1.201
   2-Octaprenyl-6-methoxy-1,4-benzoquinol + S-Adenosyl-L-methionine -> 2-Octaprenyl-3-methyl-6-methoxy- 1,4-benzoquinol + S-Adenosyl-L-homocysteine + H+  (cytosol)
   MetaNetX MNXR69584

8. 2-Octaprenyl-3-methyl-6-methoxy-1,4-benzoquinol hydroxylase (anaerobic) (OMMBLHX3), EC 1.14.13.-
   2-Octaprenyl-3-methyl-6-methoxy- 1,4-benzoquinol + 2 ATP + 3 H2O + NAD+ -> 2-Octaprenyl-3-methyl-5-hydroxy-6-methoxy-1,4-benzoquinol + 2 ADP + 3 H+ + NADH + 2 phosphate  (cytosol)
   MetaNetX MNXR69587

9. 3-Dimethylubiquinonol 3-methyltransferase (DMQMT), EC 2.1.1.64
   2-Octaprenyl-3-methyl-5-hydroxy-6-methoxy-1,4-benzoquinol + S-Adenosyl-L-methionine -> S-Adenosyl-L-homocysteine + H+ + Ubiquinol-8  (cytosol)
   MetaNetX MNXR1632

10. S-adenosylmethione,2-demthylmenaquinone methyltransferase (menaquinone 7) (AMMQT72)
   S-Adenosyl-L-homocysteine + Menaquinol 7 + NADP+ -> 2-Demethylmenaquinone 7 + S-Adenosyl-L-methionine + NADPH  (cytosol)
   MetaNetX MNXR93929

11. 1,4-dihydroxy-2-naphthoate polyprenyltransferase (DHNAOT7), EC 2.5.1.74
   2-Demethylmenaquinone 7 + CO2 + NADH + Diphosphate -> 1,4-Dihydroxy-2-naphthoate + all-trans-Heptaprenyl diphosphate + NAD+  (cytosol)
   MetaNetX MNXR79883

12. 1,4-dihydroxy-2-naphthoate octaprenyltransferase (DHNAOT)
   1,4-Dihydroxy-2-naphthoate + all-trans-Octaprenyl diphosphate -> 2-Demethylmenaquinone 8 + CO2 + H+ + Diphosphate  (cytosol)
   Genes: 764544.3.1414.peg

13. S-adenosylmethione:2-demthylmenaquinone methyltransferase (menaquinone 8) (AMMQT8r)
   2-Demethylmenaquinone 8 + S-Adenosyl-L-methionine <-> S-Adenosyl-L-homocysteine + H+ + Menaquinone 8  (cytosol)
   Genes: 764544.3.832.peg
   MetaNetX MNXR68360

14. 1,4-dihydroxy-2-naphthoate octaprenyltransferase (DHNAOT4), EC 2.5.1.74
   1,4-Dihydroxy-2-naphthoate + H+ + all-trans-Octaprenyl diphosphate -> 2-Demethylmenaquinol 8 + CO2 + Diphosphate  (cytosol)
   MetaNetX MNXR55224

15. S-adenosylmethione:2-demthylmenaquinole methyltransferase (menaquinone 8) (AMMQLT8), EC 2.1.1.163
   2-Demethylmenaquinol 8 + S-Adenosyl-L-methionine -> S-Adenosyl-L-homocysteine + H+ + Menaquinol 8  (cytosol)
   MetaNetX MNXR710

16. 2 succinyl 6 hydroxy 2 4 cyclohexadiene 1 carboxylate synthase (2S6HCC), EC 4.2.99.20, 2.2.1.9
   2-Oxoglutarate + H+ + Isochorismate <-> 2-Succinyl-6-hydroxy-2,4-cyclohexadiene-1-carboxylate + CO2 + Pyruvate  (cytosol)
   MetaNetX MNXR27537

17. O-succinylbenzoate-CoA synthase (SUCBZS), EC 4.2.1.-
   2-Succinyl-6-hydroxy-2,4-cyclohexadiene-1-carboxylate -> H2O + o-Succinylbenzoate  (cytosol)
   Genes: 764544.3.1122.peg
   MetaNetX MNXR4945

18. o-succinylbenzoate-CoA ligase (SUCBZL), EC 6.2.1.26
   ATP + CoA + o-Succinylbenzoate -> AMP + Diphosphate + O-Succinylbenzoyl-CoA  (cytosol)
   Genes: 764544.3.1123.peg
   MetaNetX MNXR4944

19. 1,4-dihydroxy-2-naphthoyl-CoA synthase (DHNAS)
   H+ + O-Succinylbenzoyl-CoA -> 1,4-Dihydroxy-2-naphthoyl-CoA + H2O  (cytosol)
   Genes: GSEF_RS04515

20. 1,4-dihydroxy-2-naphthoyl-CoA hydrolase (NCOAH)
   1,4-Dihydroxy-2-naphthoyl-CoA + H2O -> CoA + 1,4-Dihydroxy-2-naphthoate + H+  (cytosol)
   Genes: 764544.3.86.peg

21. naphthoate synthase (NPHS), EC 4.1.3.36
   O-Succinylbenzoyl-CoA -> CoA + 1,4-Dihydroxy-2-naphthoate  (cytosol)
   Genes: 764544.3.1418.peg
   MetaNetX MNXR3857

22. isochorismate synthase (ICHORS), EC 5.4.99.6
   chorismate <-> Isochorismate  (cytosol)
   Genes: 764544.3.1415.peg
   MetaNetX MNXR3070

23. 2-succinyl-5-enolpyruvyl-6-hydroxy-3-cyclohexene-1-carboxylic-acid synthase (SEPHCHS), EC 2.2.1.9
   2-Oxoglutarate + H+ + Isochorismate -> 2-Succinyl-5-enolpyruvyl-6-hydroxy-3-cyclohexene-1-carboxylate + CO2  (cytosol)
   Genes: 764544.3.1416.peg
   MetaNetX MNXR57284

24. 2-succinyl-6-hydroxy-2,4-cyclohexadiene-1-carboxylate synthase (SHCHCS3), EC 4.2.99.20
   2-Succinyl-5-enolpyruvyl-6-hydroxy-3-cyclohexene-1-carboxylate -> 2-Succinyl-6-hydroxy-2,4-cyclohexadiene-1-carboxylate + Pyruvate  (cytosol)
   Genes: 764544.3.1417.peg
   MetaNetX MNXR57288